Pathway: Pyruvate metabolism - Escherichia coli B REL606
KEGG pathway ebr00620
Organism: Escherichia coli B REL606 (Prokaryotes > Bacteria > Enterobacteria > Escherichia)
The steps and any description are KEGG's general ones. This genome's genes are matched to them by orthology.
Class: Metabolism > Carbohydrate metabolism

Pyruvate oxidation, pyruvate => acetyl-CoA (module M00307, complete in this genome)
1) Pyruvate + Thiamin diphosphate => 2-(alpha-Hydroxyethyl)thiamine diphosphate. Pyruvate + Thiamin diphosphate <=> 2-(alpha-Hydroxyethyl)thiamine diphosphate + CO2 (R00014, EC 1.2.4.1). Catalysed by pyruvate dehydrogenase E1 component: aceE (ECB_00113).
2) 2-(alpha-Hydroxyethyl)thiamine diphosphate + Enzyme N6-(lipoyl)lysine <=> [Dihydrolipoyllysine-residue acetyltransferase] S-acetyldihydrolipoyllysine + Thiamin diphosphate (R03270, EC 1.2.4.1). Catalysed by pyruvate dehydrogenase E1 component: aceE.
3) [Dihydrolipoyllysine-residue acetyltransferase] S-acetyldihydrolipoyllysine <=> Acetyl-CoA + Enzyme N6-(dihydrolipoyl)lysine. Acetyl-CoA + Enzyme N6-(dihydrolipoyl)lysine <=> CoA + [Dihydrolipoyllysine-residue acetyltransferase] S-acetyldihydrolipoyllysine (R02569, EC 2.3.1.12). Catalysed by pyruvate dehydrogenase E2 component (dihydrolipoyllysine-residue acetyltransferase): aceF (ECB_00114).
- Alternative to steps 1-3: Pyruvate => Acetyl-CoA. Pyruvate + CoA + NAD+ <=> Acetyl-CoA + CO2 + NADH + H+ (R00209, EC 1.2.1.104). Catalysed by pyruvate dehydrogenase E1 component: aceE; dihydrolipoyl dehydrogenase: lpdA (ECB_00115); pyruvate dehydrogenase E2 component (dihydrolipoyllysine-residue acetyltransferase): aceF. Alternatively: 2 Reduced ferredoxin + Acetyl-CoA + CO2 + 2 H+ <=> 2 Oxidized ferredoxin + Pyruvate + CoA (R01196, EC 1.2.7.1). Catalysed by pyruvate-ferredoxin/flavodoxin oxidoreductase: ydbK (ECB_01349). Alternatively: Pyruvate + CoA + Oxidized flavodoxin <=> Acetyl-CoA + CO2 + Reduced flavodoxin (R10866, EC 1.2.8.1). Catalysed by pyruvate-ferredoxin/flavodoxin oxidoreductase: ydbK.
4) Enzyme N6-(dihydrolipoyl)lysine <=> Enzyme N6-(lipoyl)lysine. Enzyme N6-(dihydrolipoyl)lysine + NAD+ <=> Enzyme N6-(lipoyl)lysine + NADH + H+ (R07618, EC 1.8.1.4). Catalysed by dihydrolipoyl dehydrogenase: lpdA.

Phosphate acetyltransferase-acetate kinase pathway, acetyl-CoA => acetate (module M00579, complete in this genome)
1) Acetyl-CoA <=> Acetyl phosphate. Acetyl-CoA + Orthophosphate <=> CoA + Acetyl phosphate (R00230, EC 2.3.1.8). Catalysed by phosphotransacetylase: eutI (ECB_02349); phosphate acetyltransferase: pta (ECB_02222).
2) Acetyl phosphate <=> Acetate. ATP + Acetate <=> ADP + Acetyl phosphate (R00315, EC 2.7.2.1). Catalysed by acetate kinase: ackA (ECB_02221).

CAM (Crassulacean acid metabolism), dark (module M00168, complete in this genome)
1) Phosphoenolpyruvate + CO2 => Oxaloacetate. Orthophosphate + Oxaloacetate <=> H2O + Phosphoenolpyruvate + CO2 (R00345, EC 4.1.1.31). Catalysed by phosphoenolpyruvate carboxylase: ppc (ECB_03841).
2) Oxaloacetate <=> (S)-Malate. (S)-Malate + NAD+ <=> Oxaloacetate + NADH + H+ (R00342, EC 1.1.1.37). Catalysed by malate dehydrogenase: mdh (ECB_03096).

Further reactions
- (S)-Malate <=> Pyruvate + CO2. (S)-Malate + NADP+ <=> Pyruvate + CO2 + NADPH + H+ (R00216, EC 1.1.1.40). Catalysed by malate dehydrogenase (oxaloacetate-decarboxylating)(NADP+): maeB (ECB_02354).
- Pyruvate <=> Phosphoenolpyruvate. ATP + Pyruvate + H2O <=> AMP + Phosphoenolpyruvate + Orthophosphate (R00199, EC 2.7.9.2). Catalysed by pyruvate, water dikinase: ppsA (ECB_01671).
- Phosphoenolpyruvate => Pyruvate. ATP + Pyruvate <=> ADP + Phosphoenolpyruvate (R00200, EC 2.7.1.40). Catalysed by pyruvate kinase: pykF (ECB_01645), pykA (ECB_01825).
- Acetyl phosphate => Acetate. Acetyl phosphate + H2O <=> Acetate + Orthophosphate (R00317, EC 3.6.1.7). Catalysed by acylphosphatase: yccX (ECB_00972).
- Acetyl-CoA + Formate <=> Pyruvate. Acetyl-CoA + Formate <=> CoA + Pyruvate (R00212, EC 2.3.1.54). Catalysed by formate C-acetyltransferase: pflB (ECB_00907), tdcE (ECB_02981).
- Acetate <=> Acetyl adenylate. ATP + Acetate <=> Diphosphate + Acetyl adenylate (R00316, EC 6.2.1.1). Catalysed by acetyl-CoA synthetase: acs (ECB_03941).
- Acetyl adenylate <=> Acetyl-CoA. Acetyl adenylate + CoA <=> AMP + Acetyl-CoA (R00236, EC 6.2.1.1). Catalysed by acetyl-CoA synthetase: acs.
- Acetyl-CoA => Acetoacetyl-CoA. 2 Acetyl-CoA <=> CoA + Acetoacetyl-CoA (R00238, EC 2.3.1.9). Catalysed by acetyl-CoA C-acetyltransferase: atoB (ECB_02151), yqeF (ECB_02692).
- Acetyl-CoA => (S)-Malate. (S)-Malate + CoA <=> Acetyl-CoA + H2O + Glyoxylate (R00472, EC 2.3.3.9). Catalysed by malate synthase: glcB (ECB_02844), aceB (ECB_03886).
- (S)-Malate <=> Pyruvate. (S)-Malate + NAD+ <=> Pyruvate + CO2 + NADH + H+ (R00214, EC 1.1.1.38). Catalysed by malate dehydrogenase (oxaloacetate-decarboxylating): sfcA (ECB_01437).
- Pyruvate => Acetate. Pyruvate + Ubiquinone + H2O <=> Acetate + Ubiquinol + CO2 (R03145, EC 1.2.5.1). Catalysed by pyruvate dehydrogenase (quinone): poxB (ECB_00876).
- Acetyl-CoA => Malonyl-CoA. ATP + Acetyl-CoA + HCO3- <=> ADP + Orthophosphate + Malonyl-CoA (R00742, EC 6.4.1.2). Catalysed by acetyl-CoA carboxylase, biotin carboxylase subunit: accC (ECB_03114); acetyl-CoA carboxylase carboxyl transferase subunit alpha: accA (ECB_00183); acetyl-CoA carboxylase carboxyl transferase subunit beta: accD (ECB_02241); acetyl-CoA carboxylase biotin carboxyl carrier protein: accB (ECB_03113).
- Acetyl-CoA <=> Acetate. Acetyl-CoA + Propanoate <=> Acetate + Propanoyl-CoA (R00928, EC 2.8.3.1). Catalysed by propionate CoA-transferase: ECB_04073.
- Acetyl-CoA => alpha-Isopropylmalate. alpha-Isopropylmalate + CoA <=> Acetyl-CoA + 3-Methyl-2-oxobutanoic acid + H2O (R01213, EC 2.3.3.13). Catalysed by 2-isopropylmalate synthase: leuA (ECB_00076).
- Pyruvate <=> (R)-Lactate. (R)-Lactate + Quinone <=> Pyruvate + Hydroquinone (R11591, EC 1.1.5.12). Catalysed by D-lactate dehydrogenase (quinone): dld (ECB_02063).
- (R)-Lactate <=> Pyruvate. (R)-Lactate + NAD+ <=> Pyruvate + NADH + H+ (R00704, EC 1.1.1.28). Catalysed by D-lactate dehydrogenase (quinone): dld; D-lactate dehydrogenase: ldhA (ECB_01352).
- Oxaloacetate <=> Phosphoenolpyruvate. ATP + Oxaloacetate <=> ADP + Phosphoenolpyruvate + CO2 (R00341, EC 4.1.1.49). Catalysed by phosphoenolpyruvate carboxykinase (ATP): pckA (ECB_03255).
- Phosphoenolpyruvate => Pyruvate. Nucleoside triphosphate + Pyruvate <=> NDP + Phosphoenolpyruvate (R02320, EC 2.7.1.40). Catalysed by pyruvate kinase: pykF, pykA.
- (S)-Malate <=> Fumarate. (S)-Malate <=> Fumarate + H2O (R01082, EC 4.2.1.2). Catalysed by fumarate hydratase D: ydhZ (ECB_01644); fumarate hydratase, class I: fumA (ECB_01581), fumB (ECB_03993); fumarate hydratase, class II: fumC (ECB_01580); fumarate hydratase E: yggD (ECB_02760).
- Fumarate => Succinate. Quinone + Succinate <=> Hydroquinone + Fumarate (R02164, EC 1.3.5.1). Catalysed by succinate dehydrogenase flavoprotein subunit: frdA (ECB_04026); succinate dehydrogenase iron-sulfur subunit: frdB (ECB_04025); succinate dehydrogenase subunit C: frdC (ECB_04024); succinate dehydrogenase subunit D: frdD (ECB_04023).
- (S)-Malate <=> Oxaloacetate. (S)-Malate + FAD <=> Oxaloacetate + FADH2 (R01257, EC 1.1.5.4). Catalysed by malate dehydrogenase (quinone): mqo (ECB_02137).
- (S)-Lactate => Pyruvate. (S)-Lactate + 2 Ferricytochrome c <=> Pyruvate + 2 Ferrocytochrome c + 2 H+ (R00196, EC 1.1.2.3). Catalysed by L-lactate dehydrogenase (cytochrome): lldD (ECB_03463).
- Ethanol <=> Acetaldehyde. Ethanol + NADP+ <=> Acetaldehyde + NADPH + H+ (R00746, EC 1.1.1.2). Catalysed by alcohol/geraniol dehydrogenase (NADP+): yjgB (ECB_04135); alcohol dehydrogenase (NADP+): yahK (ECB_00280).
- Acetaldehyde <=> Acetyl-CoA. Acetaldehyde + CoA + NAD+ <=> Acetyl-CoA + NADH + H+ (R00228, EC 1.2.1.10). Catalysed by aldehyde dehydrogenase: eutE (ECB_02346); acetaldehyde dehydrogenase / alcohol dehydrogenase: adhE (ECB_01215); acetaldehyde dehydrogenase: mhpF (ECB_00305).
- Acetaldehyde <=> Acetate. Acetaldehyde + NADP+ + H2O <=> Acetate + NADPH + H+ (R00711, EC 1.2.1.-). Catalysed by aldehyde dehydrogenase: aldB (ECB_03443).
- Ethanol <=> Acetaldehyde. Ethanol + NAD+ <=> Acetaldehyde + NADH + H+ (R00754, EC 1.1.1.1). Catalysed by S-(hydroxymethyl)glutathione dehydrogenase / alcohol dehydrogenase: frmA (ECB_00310); alcohol dehydrogenase: eutG (ECB_02344); acetaldehyde dehydrogenase / alcohol dehydrogenase: adhE; alcohol dehydrogenase, propanol-preferring: adhP (ECB_01436); alcohol dehydrogenase: yiaY (ECB_03444).
- (R)-S-Lactoylglutathione => (R)-Lactate. (R)-S-Lactoylglutathione + H2O <=> Glutathione + (R)-Lactate (R01736, EC 3.1.2.6). Catalysed by hydroxyacylglutathione hydrolase: gloB (ECB_00205), ycbL (ECB_00931).
- (R)-Lactaldehyde <=> Methylglyoxal. (R)-Lactaldehyde + NAD+ <=> Methylglyoxal + NADH + H+ (R02527, EC 1.1.1.79). Catalysed by glyoxylate/hydroxypyruvate reductase: ycdW (ECB_01030).
- Methylglyoxal => Pyruvate. Methylglyoxal + NAD+ + H2O <=> Pyruvate + NADH + H+ (R00203, EC 1.2.1.22). Catalysed by lactaldehyde dehydrogenase / glycolaldehyde dehydrogenase: aldA (ECB_01370).
- (S)-Lactaldehyde => (S)-Lactate. (S)-Lactaldehyde + NAD+ + H2O <=> (S)-Lactate + NADH + H+ (R01446, EC 1.2.1.22). Catalysed by lactaldehyde dehydrogenase / glycolaldehyde dehydrogenase: aldA.
- Methylglyoxal => (R)-Lactate. (R)-Lactate <=> Methylglyoxal + H2O (R09796, EC 4.2.1.130). Catalysed by D-lactate dehydratase / protein deglycase: yedU (ECB_01882).
- (R)-S-Lactoylglutathione <=> Methylglyoxal. (R)-S-Lactoylglutathione <=> Glutathione + Methylglyoxal (R02530, EC 4.4.1.5). Catalysed by lactoylglutathione lyase: gloA (ECB_01621).

Other genes on the map
- tkrA (ECB_03403): 2-ketoaldonate reductase/glyoxylate reductase B [K00090; EC 1.1.1.79, 1.1.1.81, 1.1.1.215]
- ycgM (ECB_01155): predicted isomerase/hydrolase [K29029; EC 5.3.2.2]

Modules complete in this genome
- Phosphate acetyltransferase-acetate kinase pathway, acetyl-CoA => acetate (M00579)
- CAM (Crassulacean acid metabolism), dark (M00168)
- Pyruvate oxidation, pyruvate => acetyl-CoA (M00307)
